GCA_000742135.1 (dienerlab/2026_strain_course): 2-amino-3-carboxymuconate semialdehyde degradation to 2-hydroxypentadienoate
Organism: an organism or community that the file does not name
3 reactions and 13 genes.

reaction | equation | compartment | EC | gene rule | PMID
rxn03003_c0: 2-Amino-3-carboxymuconate semialdehyde carboxy-lyase | 2 H+ + 2-Amino-3-carboxymuconate semialdehyde => CO2 + 2-Aminomuconate semialdehyde | cytosol | 4.1.1.45 | KN046818_1_4763 | -
rxn02744_c0: 2-Aminomuconate semialdehyde:NAD+ 6-oxidoreductase | H2O + NAD + 2-Aminomuconate semialdehyde <=> 3 H+ + NADH + o-Aminomuconate | cytosol | 1.2.1.32 | KN046818_1_1027 or KN046818_1_1071 or KN046818_1_1491 or KN046818_1_1497 or KN046818_1_1904 or KN046818_1_1952 or KN046818_1_2340 or KN046818_1_2345 or KN046818_1_3190 or KN046818_1_3591 or KN046818_1_389 or KN046818_1_706 | -
rxn03654_c0: 2-hydroxy-5-methyl-cis,cis-muconic semialdehyde:NAD+ 6-oxidoreductase | H2O + NAD + 2-Hydroxy-5-methyl-cis,cis-muconic semialdehyde <=> 2 H+ + NADH + 2-Hydroxy-5-methyl-cis,cis-muconate | cytosol | 1.2.1.32 | KN046818_1_1027 or KN046818_1_1071 or KN046818_1_1491 or KN046818_1_1497 or KN046818_1_1904 or KN046818_1_1952 or KN046818_1_2340 or KN046818_1_2345 or KN046818_1_3190 or KN046818_1_3591 or KN046818_1_389 or KN046818_1_706 | -

Genes: KN046818_1_1027, KN046818_1_1071, KN046818_1_1491, KN046818_1_1497, KN046818_1_1904, KN046818_1_1952, KN046818_1_2340, KN046818_1_2345, KN046818_1_3190, KN046818_1_3591, KN046818_1_389, KN046818_1_706, KN046818_1_4763